A KEGG organism pathway
Organism: Variovorax paradoxus S110 (Prokaryotes > Bacteria > Betaproteobacteria > Variovorax)
The steps and any description are KEGG's general ones. This genome's genes are matched to them by orthology.

[Genes]
* Vapar_1208: single-stranded-DNA-specific exonuclease RecJ [K07462; EC 3.1.-.-]
* Vapar_0379: single-strand binding protein [K03111]
* Vapar_1404: DNA repair protein RecO [K03584]
* Vapar_2332: recombination protein RecR [K06187]
* Vapar_5195: recA protein [K03553]
* Vapar_1542: DNA polymerase I [K02335; EC 2.7.7.7]
* Vapar_4665: Holliday junction DNA helicase RuvA [K03550]
* Vapar_4657: Holliday junction DNA helicase RuvB [K03551; EC 5.6.2.4]
* Vapar_0930: crossover junction endodeoxyribonuclease RuvC [K01159; EC 3.1.21.10]
* Vapar_5068: ATP-dependent DNA helicase RecG [K03655; EC 5.6.2.4]
* Vapar_4568: exodeoxyribonuclease V, beta subunit [K03582; EC 3.1.11.5]
* Vapar_4569: exodeoxyribonuclease V, gamma subunit [K03583; EC 3.1.11.5]
* Vapar_4567: exodeoxyribonuclease V, alpha subunit [K03581; EC 3.1.11.5]
* Vapar_3118: DNA polymerase III, alpha subunit [K02337; EC 2.7.7.7]
* Vapar_0002: DNA polymerase III, beta subunit [K02338; EC 2.7.7.7]
* Vapar_2330: DNA polymerase III, subunits gamma and tau [K02343; EC 2.7.7.7]
* Vapar_0424: DNA polymerase III, delta subunit [K02340; EC 2.7.7.7]
* Vapar_2857: DNA-directed DNA polymerase [K02341; EC 2.7.7.7]
* Vapar_2148: DNA polymerase III, epsilon subunit [K02342; EC 2.7.7.7]
* Vapar_2731: DNA polymerase III subunit chi [K02339; EC 2.7.7.7]
* Vapar_0726: primosomal protein N' [K04066; EC 5.6.2.4]
* Vapar_1819: putative primosomal replication protein [K02686]

Name of this pathway: Homologous recombination - Variovorax paradoxus S110
KEGG pathway vap03440
Class: Genetic Information Processing > Replication and repair

Homologous recombination (HR) is essential for the accurate repair of DNA double-strand breaks (DSBs), potentially lethal lesions. HR takes place in the late S-G2 phase of the cell cycle and involves the generation of a single-stranded region of DNA, followed by strand invasion, formation of a Holliday junction, DNA synthesis using the intact strand as a template, branch migration and resolution. It is investigated that RecA/Rad51 family proteins play a central role. The breast cancer susceptibility protein Brca2 and the RecQ helicase BLM (Bloom syndrome mutated) are tumor suppressors that maintain genome integrity, at least in part, through HR.
